AGORA2 Streptococcus pneumoniae GA02254: Glutathione metabolism
Organism: Streptococcus pneumoniae GA02254
5 reactions and 3 genes.

1. Alanyl Aminopeptidase (Cys-Gly) (AMPTASECG), EC 3.4.11.1, 3.4.11.2, 3.4.11.23, 3.4.13.-, 3.4.13.18
   L-cysteinylglycine + H2O -> L-cysteine + Glycine  (cytosol)
   Genes: SPAR1_RS08120 or SPAR1_RS04835
   Rhea 28786; KEGG R00899; MetaNetX MNXR95828

2. Gamma-Glutamylcysteine Synthetase (GLUCYS), EC 6.3.2.2
   ATP + L-cysteine + L-glutamate -> ADP + gamma-L-Glutamyl-L-cysteine + H+ + phosphate  (cytosol)
   Rhea 13288; KEGG R00894; MetaNetX MNXR100074

3. Glutathione Synthetase (GTHS), EC 6.3.2.3
   ATP + gamma-L-Glutamyl-L-cysteine + Glycine -> ADP + Reduced glutathione + H+ + phosphate  (cytosol)
   Rhea 13560; KEGG R00497; MetaNetX MNXR100450

4. glutathione disulfide reductase (GTHRD), EC 1.8.1.7
   2 Reduced glutathione + NADP+ <-> Oxidized glutathione + H+ + NADPH  (cytosol)
   Genes: SPAR1_RS06610
   MetaNetX MNXR2826

5. Gamma-glutamyltransferase (GGTA), EC 2.3.2.2
   L-cysteinylglycine + L-glutamate -> Reduced glutathione + H2O  (cytosol)
   MetaNetX MNXR31648